# Pentose and glucuronate interconversions - Sphingobacterium sp. 21
KEGG pathway shg00040
Organism: Sphingobacterium sp. 21 (Prokaryotes > Bacteria > Bacteroidota > Sphingobacterium)
Genes are placed on KEGG's reference pathway by orthology. The organism may not use every step.
Class: Metabolism > Carbohydrate metabolism

Galacturonate degradation, bacteria, galacturonate => pyruvate + glyceraldehyde-3P (module M00631, complete in this genome)
1. D-Galacturonate <=> D-Tagaturonate (R01983, EC 5.3.1.12). Catalysed by glucuronate isomerase: Sph21_0575, Sph21_2894.
2. D-Tagaturonate => D-Altronate. D-Altronate + NAD+ <=> D-Tagaturonate + NADH + H+ (R02555, EC 1.1.1.58). Catalysed by tagaturonate reductase: Sph21_2892.
3. D-Altronate => 2-Dehydro-3-deoxy-D-gluconate. D-Altronate <=> 2-Dehydro-3-deoxy-D-gluconate + H2O (R01540, EC 4.2.1.7). Catalysed by altronate hydrolase: Sph21_0622, Sph21_2893.
4. 2-Dehydro-3-deoxy-D-gluconate <=> 2-Dehydro-3-deoxy-6-phospho-D-gluconate. ATP + 2-Dehydro-3-deoxy-D-gluconate <=> ADP + 2-Dehydro-3-deoxy-6-phospho-D-gluconate (R01541, EC 2.7.1.45). Catalysed by 2-dehydro-3-deoxygluconokinase: Sph21_0578.
5. 2-Dehydro-3-deoxy-6-phospho-D-gluconate <=> Pyruvate + D-Glyceraldehyde 3-phosphate. 2-Dehydro-3-deoxy-6-phospho-D-gluconate <=> D-Glyceraldehyde 3-phosphate + Pyruvate (R05605, EC 4.1.2.14). Catalysed by 2-dehydro-3-deoxyphosphogluconate aldolase / (4S)-4-hydroxy-2-oxoglutarate aldolase: Sph21_0579, Sph21_4580.

Further reactions
- UDP-glucose <=> UDP-glucuronate. UDP-glucose + H2O + 2 NAD+ <=> UDP-glucuronate + 2 NADH + 2 H+ (R00286, EC 1.1.1.22). Catalysed by UDPglucose 6-dehydrogenase: Sph21_1960, Sph21_2004.
- D-Xylulose <=> D-Xylulose 5-phosphate. ATP + D-Xylulose <=> ADP + D-Xylulose 5-phosphate (R01639, EC 2.7.1.17). Catalysed by xylulokinase: Sph21_3964.
- Pectin => Pectate. Pectin + n H2O <=> n Methanol + Pectate (R02362, EC 3.1.1.11). Catalysed by pectinesterase: Sph21_2881, Sph21_2885.
- D-Glucuronate <=> D-Fructuronate (R01482, EC 5.3.1.12). Catalysed by glucuronate isomerase: Sph21_0575, Sph21_2894.
- D-Mannonate <=> 2-Dehydro-3-deoxy-D-gluconate. D-Mannonate <=> 2-Dehydro-3-deoxy-D-gluconate + H2O (R05606, EC 4.2.1.8). Catalysed by mannonate dehydratase: Sph21_0576.
- L-Xylulose <=> L-Lyxose (R01906, EC 5.3.1.-). Catalysed by L-rhamnose isomerase / sugar isomerase: Sph21_0515.
- 2-Dehydro-3-deoxy-D-xylonate <=> Pyruvate. 2-Dehydro-3-deoxy-D-xylonate <=> Pyruvate + Glycolaldehyde (R01782, EC 4.1.2.28). Catalysed by 2-dehydro-3-deoxy-D-pentonate aldolase: Sph21_0982.
- 2-Dehydro-3-deoxy-D-xylonate => 2,5-Dioxopentanoate. 2-Dehydro-3-deoxy-D-xylonate <=> 2,5-Dioxopentanoate + H2O (R09186, EC 4.2.1.141). Catalysed by 2-dehydro-3-deoxy-D-arabinonate dehydratase: Sph21_2642.
- 2,5-Dioxopentanoate => 2-Oxoglutarate. 2,5-Dioxopentanoate + NADP+ + H2O <=> 2-Oxoglutarate + NADPH + H+ (R00264, EC 1.2.1.26). Catalysed by 2,5-dioxopentanoate dehydrogenase: Sph21_0989, Sph21_2641.
- D-Xylose <=> D-Xylulose (R01432, EC 5.3.1.5). Catalysed by xylose isomerase: Sph21_3963.
- 4-(4-Deoxy-alpha-D-gluc-4-enuronosyl)-D-galacturonate => 5-Dehydro-4-deoxy-D-glucuronate. 4-(4-Deoxy-alpha-D-gluc-4-enuronosyl)-D-galacturonate <=> 2 5-Dehydro-4-deoxy-D-glucuronate (R04382, EC 4.2.2.6). Catalysed by oligogalacturonide lyase: Sph21_0475.
- 5-Dehydro-4-deoxy-D-glucuronate <=> (4S)-4,6-Dihydroxy-2,5-dioxohexanoate (R04383, EC 5.3.1.17). Catalysed by 4-deoxy-L-threo-5-hexosulose-uronate ketol-isomerase: Sph21_0728.
- Digalacturonate => 4-Deoxy-L-threo-hex-4-enopyranuronate. Digalacturonate <=> 4-Deoxy-L-threo-hex-4-enopyranuronate + D-Galacturonate (R13198, EC 4.2.2.6). Catalysed by oligogalacturonide lyase: Sph21_0475.
- 4-Deoxy-L-threo-hex-4-enopyranuronate <=> 5-Dehydro-4-deoxy-D-glucuronate (R13196, EC 4.2.99.25). Catalysed by unsaturated pyranuronate lyase: Sph21_2820.
- 2-Dehydro-3-deoxy-D-gluconate <=> (4S)-4,6-Dihydroxy-2,5-dioxohexanoate. 2-Dehydro-3-deoxy-D-gluconate + NAD+ <=> (4S)-4,6-Dihydroxy-2,5-dioxohexanoate + NADH + H+ (R01542, EC 1.1.1.127). Catalysed by 2-dehydro-3-deoxy-D-gluconate 5-dehydrogenase: Sph21_0726.
- D-Ribulose 5-phosphate <=> D-Xylulose 5-phosphate (R01529, EC 5.1.3.1). Catalysed by ribulose-phosphate 3-epimerase: Sph21_3089.
- D-Arabinose <=> D-Ribulose (R01577, EC 5.3.1.3). Catalysed by L-fucose/D-arabinose isomerase: Sph21_0612.
- D-Ribulose <=> D-Ribulose 5-phosphate. ATP + D-Ribulose <=> ADP + D-Ribulose 5-phosphate (R01526, EC 2.7.1.16, 2.7.1.47). Catalysed by L-ribulokinase: Sph21_0610, Sph21_1029; D-ribulokinase: Sph21_0436.
- L-Arabinose <=> L-Ribulose (R01761, EC 5.3.1.4). Catalysed by L-arabinose isomerase: Sph21_1031.
- L-Ribulose <=> L-Ribulose 5-phosphate. ATP + L-Ribulose <=> ADP + L-Ribulose 5-phosphate (R02439, EC 2.7.1.16). Catalysed by L-ribulokinase: Sph21_0610, Sph21_1029.
- L-Ribulose 5-phosphate <=> D-Xylulose 5-phosphate (R05850, EC 5.1.3.4). Catalysed by L-ribulose-5-phosphate 4-epimerase: Sph21_1030.

Modules complete in this genome
- Galacturonate degradation, bacteria, galacturonate => pyruvate + glyceraldehyde-3P (M00631)
